Result_S_aureus_iSB619 (ankueken/SCC): Amino Acid Metabolism
Organism: Staphylococcus aureus subsp. aureus N315
24 reactions and 18 genes.

1. acetylglutamate kinase, EC 2.7.2.8
   N-Acetyl-L-glutamate + ATP => N-Acetyl-L-glutamyl 5-phosphate + ADP  (cytosol)
   Genes: SA0176

2. aspartate-semialdehyde dehydrogenase, EC 1.2.1.11
   L-Aspartate 4-semialdehyde + NADP+ + Phosphate <=> 4-Phospho-L-aspartate + H+ + NADPH  (cytosol)
   Genes: SA1226

3. asparagine synthase (glutamine-hydrolysing), EC 6.3.5.4
   L-Aspartate + ATP + L-Glutamine + H2O => AMP + L-Asparagine + L-Glutamate + H+ + Diphosphate  (cytosol)
   Genes: SA0922

4. acetylornithine transaminase, EC 2.6.1.11
   N2-Acetyl-L-ornithine + 2-Oxoglutarate <=> N-Acetyl-L-glutamate 5-semialdehyde + L-Glutamate  (cytosol)
   Genes: SA0179

5. 2-keto-4-methylthiobutyrate transamination, EC 2.6.1.5, 2.6.1.57
   2-keto-4-methylthiobutyrate + L-Glutamate => 2-Oxoglutarate + L-Methionine  (cytosol)

6. cysteine synthase, EC 2.5.1.47, 2.5.1.65
   O-Acetyl-L-serine + Hydrogen sulfide => Acetate + L-Cysteine + H+  (cytosol)
   Genes: (SA0471) or (SA0418)
   Note: EC changed to 2.5.1.47 from 4.2.99.8

7. homocysteine S-methyltransferase, EC 2.1.1.10
   S-Adenosyl-L-methionine + L-Homocysteine => S-Adenosyl-L-homocysteine + H+ + L-Methionine  (cytosol)
   Genes: SA0345

8. methylthioadenosine nucleosidase, EC 3.2.2.16
   5-Methylthioadenosine + H2O => 5-Methylthio-D-ribose + Adenine  (cytosol)
   Genes: SA1427

9. 5-methylthioribose kinase, EC 2.7.1.100
   5-Methylthio-D-ribose + ATP => 5-Methylthio-5-deoxy-D-ribose 1-phosphate + ADP + H+  (cytosol)

10. 5-methylthioribose-1-phosphate isomerase, EC 5.3.1.23
   5-Methylthio-5-deoxy-D-ribose 1-phosphate <=> 5-Methylthio-5-deoxy-D-ribulose 1-phosphate  (cytosol)

11. 5-Methylthio-5-deoxy-D-ribulose 1-phosphate dehydratase, EC 4.2.1.109
   5-Methylthio-5-deoxy-D-ribulose 1-phosphate => 2,3-diketo-5-methylthio-1-phosphopentane + H2O  (cytosol)
   Note: JLR- Based on reaction given for B. subtilis (Sekowska A and A. Danchin paper(2002) )

12. 2,3-diketo-5-methylthio-1-phosphopentane degradation reaction
   2,3-diketo-5-methylthio-1-phosphopentane + H2O + O2 => 2-keto-4-methylthiobutyrate + Formate + 2 H+ + Phosphate  (cytosol)
   Note: JLR- based on B. subtilis and K. pneumoniae reactions (not sure about the h2o and h)

13. 2,3-diketo-5-methylthio-1-phosphopentane degradation reaction
   2,3-diketo-5-methylthio-1-phosphopentane + 3 H2O => 2-keto-4-methylthiobutyrate + Formate + 6 H+ + Phosphate  (cytosol)
   Note: JLR- Added H2O to left side so that oxygen requirement (as in reaction DKMPPD) isn't there

14. 1-pyrroline-5-carboxylate dehydrogenase, EC 1.5.1.12
   1-Pyrroline-5-carboxylate + 2 H2O + NAD+ => L-Glutamate + H+ + NADH  (cytosol)
   Genes: SA2341
   Note: Oxidizes other 1-pyrrolines, e.g. 3-hydroxy-1-pyrroline-5-carboxylate forms 4-hydroxyglutamate

15. pyrroline-5-carboxylate reductase, EC 1.5.1.2
   1-Pyrroline-5-carboxylate + 2 H+ + NADPH => NADP+ + L-Proline  (cytosol)
   Genes: SA1334

16. succinyl-diaminopimelate desuccinylase, EC 3.5.1.18
   H2O + N-Succinyl-LL-2,6-diaminoheptanedioate => LL-2,6-Diaminoheptanedioate + Succinate  (cytosol)
   Genes: SA1572 or SA1814

17. sulfite reductase (NADPH2), EC 1.8.2.2
   3 H2O + Hydrogen sulfide + 3 NADP+ <=> 5 H+ + 3 NADPH + Sulfite  (cytosol)
   Genes: SA2413
   Note: JLR- EC number is 1.8.1.2?

18. sulfate transport via ABC system, EC 3.6.3.25
   ATP [cytosol] + H2O [cytosol] + Sulfate [extracellular space] => ADP [cytosol] + H+ [cytosol] + Phosphate [cytosol] + Sulfate [cytosol]

19. Sulfate adenyltransferase, EC 2.7.7.4
   ATP + GTP + H2O + Sulfate => Adenosine 5'-phosphosulfate + GDP + Phosphate + Diphosphate  (cytosol)
   Genes: SA0506

20. adenylyl-sulfate kinase, EC 2.7.1.25
   Adenosine 5'-phosphosulfate + ATP => ADP + H+ + 3'-Phosphoadenylyl sulfate  (cytosol)
   Genes: SA2456

21. phosphoadenylyl-sulfate reductase (thioredoxin), EC 1.8.4.8
   3'-Phosphoadenylyl sulfate + Reduced thioredoxin => 2 H+ + Adenosine 3',5'-bisphosphate + Sulfite + Oxidized thioredoxin  (cytosol)
   Note: Previous EC 1.8.99.4. Now EC 1.8.4.8

22. 3',5'-bisphosphate nucleotidase, EC 3.1.3.7
   H2O + Adenosine 3',5'-bisphosphate => AMP + Phosphate  (cytosol)

23. L-threonine deaminase, EC 4.3.1.19
   L-Threonine => 2-Oxobutanoate + Ammonium  (cytosol)
   Genes: SA1271 or SA1866
   Note: Previous EC number: 4.2.1.16. New EC number 4.3.1.19. Can't enter this....

24. UDP-N-acetylmuramoyl-L-alanine synthetase, EC 6.3.2.8
   L-Alanine + ATP + UDP-N-acetylmuramate => ADP + H+ + Phosphate + UDP-N-acetylmuramoyl-L-alanine  (cytosol)
   Genes: SA1561

Genes: SA0176, SA0179, SA2456, SA1226, SA0922, SA0471, SA0418, SA0345, SA1427, SA2341, SA1334, SA0506, SA1572, SA1814, SA2413, SA1271, SA1866, SA1561